# Cardiolipin Biosynthesis CL(12:0/i-14:0/a-17:0/a-21:0) (SMP0268102)

Organism: Mus musculus
Category: Metabolite Pathway / Metabolic

## Description
Cardiolipin (CL) is an important component of the inner mitochondrial membrane where it constitutes about 20% of the total lipid composition. It is essential for the optimal function of numerous enzymes that are involved in mitochondrial energy metabolism (Wikipedia). Cardiolipin biosynthesis occurs mainly in the mitochondria, but there also exists an alternative synthesis route for CDP-diacylglycerol that takes place in the endoplasmic reticulum. This second route may supplement this pathway. All membrane-localized enzymes are coloured dark green in the image. First, dihydroxyacetone phosphate (or glycerone phosphate) from glycolysis is used by the cytosolic enzyme glycerol-3-phosphate dehydrogenase [NAD(+)] to synthesize sn-glycerol 3-phosphate. Second, the mitochondrial outer membrane enzyme glycerol-3-phosphate acyltransferase esterifies an acyl-group to the sn-1 position of sn-glycerol 3-phosphate to form 1-acyl-sn-glycerol 3-phosphate (lysophosphatidic acid or LPA). Third, the enzyme 1-acyl-sn-glycerol-3-phosphate acyltransferase converts LPA into phosphatidic acid (PA or 1,2-diacyl-sn-glycerol 3-phosphate) by esterifying an acyl-group to the sn-2 position of the glycerol backbone. PA is then transferred to the inner mitochondrial membrane to continue cardiolipin synthesis. Fourth, magnesium-dependent phosphatidate cytidylyltransferase catalyzes the conversion of PA into CDP-diacylglycerol. Fifth, CDP-diacylglycerol--glycerol-3-phosphate 3-phosphatidyltransferase synthesizes phosphatidylglycerophosphate (PGP). Sixth, phosphatidylglycerophosphatase and protein-tyrosine phosphatase dephosphorylates PGP to form phosphatidylglycerol (PG). Last, cardiolipin synthase catalyzes the synthesis of cardiolipin by transferring a phosphatidyl group from a second CDP-diacylglycerol to PG. It requires a divalent metal cation cofactor.

## References
PMID 3027100, PMID 3755721, PMID 3015943, PMID 1721057, PMID 16682971, PMID 16141072